A KEGG organism pathway
Organism: Burkholderia pseudomallei MSHR520 (Prokaryotes > Bacteria > Betaproteobacteria > Burkholderia)
Projected from a reference pathway through KEGG orthologs, so not all of it need apply to this organism.

Reactions:
UDP-N-acetyl-alpha-D-glucosamine => UDP-N-acetyl-3-(1-carboxyvinyl)-D-glucosamine. Phosphoenolpyruvate + UDP-N-acetyl-alpha-D-glucosamine <=> UDP-N-acetyl-3-(1-carboxyvinyl)-D-glucosamine + Orthophosphate (R00660, EC 2.5.1.7). Catalysed by UDP-N-acetylglucosamine 1-carboxyvinyltransferase: BBX_6120, murA (BBX_650).
UDP-N-acetyl-3-(1-carboxyvinyl)-D-glucosamine => UDP-N-acetylmuramate. UDP-N-acetylmuramate + NAD+ <=> UDP-N-acetyl-3-(1-carboxyvinyl)-D-glucosamine + NADH + H+ (R03191, EC 1.3.1.98). Catalysed by UDP-N-acetylmuramate dehydrogenase: murB (BBX_3105).
UDP-N-acetylmuramate => UDP-N-acetylmuramoyl-L-alanine. ATP + UDP-N-acetylmuramate + L-Alanine <=> ADP + Orthophosphate + UDP-N-acetylmuramoyl-L-alanine (R03193, EC 6.3.2.8). Catalysed by UDP-N-acetylmuramate--alanine ligase: murC (BBX_794).
UDP-N-acetylmuramoyl-L-alanine => UDP-N-acetylmuramoyl-L-alanyl-D-glutamate. ATP + UDP-N-acetylmuramoyl-L-alanine + D-Glutamate <=> ADP + Orthophosphate + UDP-N-acetylmuramoyl-L-alanyl-D-glutamate (R02783, EC 6.3.2.9). Catalysed by UDP-N-acetylmuramoylalanine--D-glutamate ligase: murD (BBX_791).
UDP-N-acetylmuramoyl-L-alanyl-gamma-D-glutamyl-L-lysine + D-Alanyl-D-alanine => UDPMurNAc(oyl-L-Ala-D-gamma-Glu-L-Lys-D-Ala-D-Ala). ATP + UDP-N-acetylmuramoyl-L-alanyl-gamma-D-glutamyl-L-lysine + D-Alanyl-D-alanine <=> ADP + Orthophosphate + UDPMurNAc(oyl-L-Ala-D-gamma-Glu-L-Lys-D-Ala-D-Ala) (R04573, EC 6.3.2.10). Catalysed by UDP-N-acetylmuramoyl-tripeptide--D-alanyl-D-alanine ligase: murF (BBX_789).
UDPMurNAc(oyl-L-Ala-D-gamma-Glu-L-Lys-D-Ala-D-Ala) + di-trans,poly-cis-Undecaprenyl phosphate => MurAc(oyl-L-Ala-D-gamma-Glu-L-Lys-D-Ala-D-Ala)-diphospho-undecaprenol. UDPMurNAc(oyl-L-Ala-D-gamma-Glu-L-Lys-D-Ala-D-Ala) + di-trans,poly-cis-Undecaprenyl phosphate <=> UMP + MurAc(oyl-L-Ala-D-gamma-Glu-L-Lys-D-Ala-D-Ala)-diphospho-undecaprenol (R05629, EC 2.7.8.13). Catalysed by phospho-N-acetylmuramoyl-pentapeptide-transferase: mraY (BBX_790).
MurAc(oyl-L-Ala-D-gamma-Glu-L-Lys-D-Ala-D-Ala)-diphospho-undecaprenol => Undecaprenyl-diphospho-N-acetylmuramoyl-(N-acetylglucosamine)-L-alanyl-gamma-D-glutamyl-L-lysyl-D-alanyl-D-alanine. MurAc(oyl-L-Ala-D-gamma-Glu-L-Lys-D-Ala-D-Ala)-diphospho-undecaprenol + UDP-N-acetyl-alpha-D-glucosamine <=> Undecaprenyl-diphospho-N-acetylmuramoyl-(N-acetylglucosamine)-L-alanyl-gamma-D-glutamyl-L-lysyl-D-alanyl-D-alanine + UDP (R05662, EC 2.4.1.227). Catalysed by UDP-N-acetylglucosamine--N-acetylmuramyl-(pentapeptide) pyrophosphoryl-undecaprenol N-acetylglucosamine transferase: murG (BBX_793).
UDP-N-acetylmuramoyl-L-alanyl-D-glutamate => UDP-N-acetylmuramoyl-L-alanyl-gamma-D-glutamyl-meso-2,6-diaminopimelate. ATP + UDP-N-acetylmuramoyl-L-alanyl-D-glutamate + meso-2,6-Diaminoheptanedioate <=> ADP + Orthophosphate + UDP-N-acetylmuramoyl-L-alanyl-gamma-D-glutamyl-meso-2,6-diaminopimelate (R02788, EC 6.3.2.13). Catalysed by UDP-N-acetylmuramoyl-L-alanyl-D-glutamate--2,6-diaminopimelate ligase: murE (BBX_788).
UDP-N-acetylmuramoyl-L-alanyl-gamma-D-glutamyl-meso-2,6-diaminopimelate + D-Alanyl-D-alanine => UDP-N-acetylmuramoyl-L-alanyl-D-glutamyl-6-carboxy-L-lysyl-D-alanyl-D-alanine. ATP + UDP-N-acetylmuramoyl-L-alanyl-gamma-D-glutamyl-meso-2,6-diaminopimelate + D-Alanyl-D-alanine <=> ADP + Orthophosphate + UDP-N-acetylmuramoyl-L-alanyl-D-glutamyl-6-carboxy-L-lysyl-D-alanyl-D-alanine (R04617, EC 6.3.2.10). Catalysed by UDP-N-acetylmuramoyl-tripeptide--D-alanyl-D-alanine ligase: murF.
UDP-N-acetylmuramoyl-L-alanyl-D-glutamyl-6-carboxy-L-lysyl-D-alanyl-D-alanine + di-trans,poly-cis-Undecaprenyl phosphate => Undecaprenyl-diphospho-N-acetylmuramoyl-L-alanyl-D-glutamyl-meso-2,6-diaminopimeloyl-D-alanyl-D-alanine. UDP-N-acetylmuramoyl-L-alanyl-D-glutamyl-6-carboxy-L-lysyl-D-alanyl-D-alanine + di-trans,poly-cis-Undecaprenyl phosphate <=> UMP + Undecaprenyl-diphospho-N-acetylmuramoyl-L-alanyl-D-glutamyl-meso-2,6-diaminopimeloyl-D-alanyl-D-alanine (R05630, EC 2.7.8.13). Catalysed by phospho-N-acetylmuramoyl-pentapeptide-transferase: mraY.
Undecaprenyl-diphospho-N-acetylmuramoyl-L-alanyl-D-glutamyl-meso-2,6-diaminopimeloyl-D-alanyl-D-alanine => Undecaprenyl-diphospho-N-acetylmuramoyl-(N-acetylglucosamine)-L-alanyl-D-glutamyl-meso-2,6-diaminopimeloyl-D-alanyl-D-alanine. Undecaprenyl-diphospho-N-acetylmuramoyl-L-alanyl-D-glutamyl-meso-2,6-diaminopimeloyl-D-alanyl-D-alanine + UDP-N-acetyl-alpha-D-glucosamine <=> Undecaprenyl-diphospho-N-acetylmuramoyl-(N-acetylglucosamine)-L-alanyl-D-glutamyl-meso-2,6-diaminopimeloyl-D-alanyl-D-alanine + UDP (R05032, EC 2.4.1.227). Catalysed by UDP-N-acetylglucosamine--N-acetylmuramyl-(pentapeptide) pyrophosphoryl-undecaprenol N-acetylglucosamine transferase: murG.
UDP-N-acetyl-3-(1-carboxyvinyl)-D-glucosamine => UDP-N-acetylmuramate. UDP-N-acetylmuramate + NADP+ <=> UDP-N-acetyl-3-(1-carboxyvinyl)-D-glucosamine + NADPH + H+ (R03192, EC 1.3.1.98). Catalysed by UDP-N-acetylmuramate dehydrogenase: murB.
D-Alanine <=> D-Alanyl-D-alanine. ATP + 2 D-Alanine <=> ADP + Orthophosphate + D-Alanyl-D-alanine (R01150, EC 6.3.2.4). Catalysed by D-alanine-D-alanine ligase: BBX_795.
trans,trans-Farnesyl diphosphate => di-trans,poly-cis-Undecaprenyl diphosphate. trans,trans-Farnesyl diphosphate + 8 Isopentenyl diphosphate <=> di-trans,poly-cis-Undecaprenyl diphosphate + 8 Diphosphate (R06447, EC 2.5.1.31). Catalysed by undecaprenyl diphosphate synthase: uppS (BBX_1793).
di-trans,poly-cis-Undecaprenyl diphosphate => di-trans,poly-cis-Undecaprenyl phosphate. di-trans,poly-cis-Undecaprenyl diphosphate + H2O <=> di-trans,poly-cis-Undecaprenyl phosphate + Orthophosphate (R05627, EC 3.6.1.27). Catalysed by undecaprenyl-diphosphatase: uppP (BBX_1202), BBX_2570; undecaprenyl-diphosphatase: BBX_5019.

Other genes on the map:
mtgA (BBX_862): monofunctional biosynthetic peptidoglycan transglycosylase [K03814; EC 2.4.99.28]
BBX_1846: penicillin-binding , 1A family protein [K05366; EC 2.4.99.28, 3.4.16.4]
BBX_4950: penicillin binding transpeptidase domain protein [K05366; EC 2.4.99.28, 3.4.16.4]
BBX_5302: penicillin-binding , 1A family protein [K05366; EC 2.4.99.28, 3.4.16.4]
BBX_616: penicillin-binding , 1A family protein [K05366; EC 2.4.99.28, 3.4.16.4]
pbpC (BBX_5941): penicillin-binding protein 1C [K05367; EC 2.4.99.28]
ftsW (BBX_792): cell division protein FtsW [K03588; EC 2.4.99.28]
mrdB (BBX_201): rod shape-determining protein RodA [K05837; EC 2.4.99.28]
mrdA (BBX_200): penicillin-binding protein 2 [K05515; EC 3.4.16.4]
BBX_3671: penicillin binding transpeptidase domain protein [K03587; EC 3.4.16.4]
BBX_3693: penicillin binding transpeptidase domain protein [K03587; EC 3.4.16.4]
BBX_787: penicillin binding transpeptidase domain protein [K03587; EC 3.4.16.4]
BBX_3522: D-alanyl-D-alanine carboxypeptidase family protein [K07258; EC 3.4.16.4]
BBX_3692: D-alanyl-D-alanine carboxypeptidase family protein [K07258; EC 3.4.16.4]
dacB (BBX_3169): D-alanyl-D-alanine carboxypeptidase/D-alanyl-D-alanine-endopeptidase [K07259; EC 3.4.16.4, 3.4.21.-]

Name of this pathway: Peptidoglycan biosynthesis - Burkholderia pseudomallei MSHR520
KEGG pathway bpsd00550
Class: Metabolism > Glycan biosynthesis and metabolism

Peptidoglycan is a macromolecule made of long aminosugar strands cross-linked by short peptides. It forms the cell wall in bacteria surrounding the cytoplasmic membrane. The glycan strands are typically comprised of repeating N-acetylglucosamine (GlcNAc) and N-acetylmuramic acid (MurNAc) disaccharides. Each MurNAc is linked to a peptide of three to five amino acid residues. Disaccharide subunits are first assembled on the cytoplasmic side of the bacterial membrane on a polyisoprenoid anchor (lipid I and II). Polymerization of disaccharide subunits by transglycosylases and cross-linking of glycan strands by transpeptidases occur on the other side of the membrane. Bacterial cell wall biosynthesis inhibitors form a major class of antibiotics.
